One subsystem of MYb416 (Mvgnu/glyclact), a genome-scale metabolic model of an organism or community that the file does not name: 47 reactions and 33 genes.
The model file names no subsystems; reactions are grouped by the subsystem or pathway that their identifiers have in BiGG, VMH, KEGG or MetaCyc, so a group may be only a fragment of its pathway.

reaction | equation | compartment | EC | gene rule | PMID
D-alanine-D-alanine ligase (reversible) | 2 D-Alanine + ATP ⇌ ADP + D-Alanyl-D-alanine + H+ + Phosphate | cytosol | 6.3.2.4 | DNICLGPH_04944 or DNICLGPH_04945 | -
UDP-N-acetylmuramoyl-L-alanyl-D-glutamyl-meso-2,6-diaminopimeloyl-D-alanyl-D-alanine synthetase | D-Alanyl-D-alanine + ATP + UDP-N-acetylmuramoyl-L-alanyl-D-gamma-glutamyl-meso-2,6-diaminopimelate → ADP + H+ + Phosphate + UDP-N-acetylmuramoyl-L-alanyl-D-glutamyl-meso-2,6-diaminopimeloyl-D-alanyl-D-alanine | cytosol | 6.3.2.10 | DNICLGPH_04938 | -
Phospho-N-acetylmuramoyl-pentapeptide-transferase (meso-2,6-diaminopimelate) | Undecaprenyl phosphate + UDP-N-acetylmuramoyl-L-alanyl-D-glutamyl-meso-2,6-diaminopimeloyl-D-alanyl-D-alanine → Undecaprenyl-diphospho-N-acetylmuramoyl-L-alanyl-D-glutamyl-meso-2,6-diaminopimeloyl-D-alanyl-D-alanine + UMP | cytosol | 2.7.8.13 | DNICLGPH_04939 | -
UDP-N-acetylglucosamine-N-acetylmuramyl-(pentapeptide)pyrophosphoryl-undecaprenol N-acetylglucosamine transferase | UDP-N-acetyl-D-glucosamine + Undecaprenyl-diphospho-N-acetylmuramoyl-L-alanyl-D-glutamyl-meso-2,6-diaminopimeloyl-D-alanyl-D-alanine → H+ + Undecaprenyl-diphospho-N-acetylmuramoyl-(N-acetylglucosamine)-L-ala-D-glu-meso-2,6-diaminopimeloyl-D-ala-D-ala + UDP | cytosol | 2.4.1.227 | DNICLGPH_04942 | -
Fatty-acid-CoA ligase (decanoate transport via vectoral Co-A coupling) | ATP [cytosol] + Coenzyme A [cytosol] + Decanoate (n-C10:0) [periplasm] + H+ [periplasm] → AMP [cytosol] + Decanoyl-CoA (n-C10:0CoA) [cytosol] + H+ [cytosol] + Diphosphate [cytosol] | several | - | DNICLGPH_05245 | -
Fatty-acid-CoA thioesterase (decanoate) | Decanoyl-CoA (n-C10:0CoA) + H2O → Coenzyme A + Decanoate (n-C10:0) + H+ | cytosol | 3.1.2.2 | DNICLGPH_01990 | -
Fatty-acid-CoA ligase (dodecanoate transport via vectoral Co-A coupling) | ATP [cytosol] + Coenzyme A [cytosol] + Dodecanoate (n-C12:0) [periplasm] + H+ [periplasm] → AMP [cytosol] + Dodecanoyl-CoA (n-C12:0CoA) [cytosol] + H+ [cytosol] + Diphosphate [cytosol] | several | - | DNICLGPH_05245 | -
Fatty-acid-CoA thioesterase (dodecanoate) | Dodecanoyl-CoA (n-C12:0CoA) + H2O → Coenzyme A + Dodecanoate (n-C12:0) + H+ | cytosol | 3.1.2.2 | DNICLGPH_01990 | -
Acyl-[acyl-carrier-protein] synthetase  (n-C12:0) | Acyl carrier protein + ATP + Dodecanoate (n-C12:0) → AMP + Dodecanoyl-ACP (n-C12:0ACP) + Diphosphate | cytosol | 6.2.1. | (DNICLGPH_00998 and DNICLGPH_02538) or (DNICLGPH_00998 and DNICLGPH_02613) | -
Fatty-acyl-ACP hydrolase | Dodecanoyl-ACP (n-C12:0ACP) + H2O → Acyl carrier protein + Dodecanoate (n-C12:0) + H+ | cytosol | 3.1.2.21 | DNICLGPH_01940 | -
Acyl-[acyl-carrier-protein] synthetase  (n-C14:1) | Acyl carrier protein + ATP + Tetradecenoate (n-C14:1) → AMP + Diphosphate + Cis-tetradec-7-enoyl-[acyl-carrier protein] (n-C14:1) | cytosol | 6.2.1.20 | (DNICLGPH_00998 and DNICLGPH_02538) or (DNICLGPH_00998 and DNICLGPH_02613) | -
Fatty-acyl-ACP hydrolase | H2O + Cis-tetradec-7-enoyl-[acyl-carrier protein] (n-C14:1) → Acyl carrier protein + H+ + Tetradecenoate (n-C14:1) | cytosol | 3.1.2.14 | DNICLGPH_01940 | -
Acyl-[acyl-carrier-protein] synthetase  (n-C16:1) | Acyl carrier protein + ATP + Hexadecenoate (n-C16:1) → AMP + Cis-hexadec-9-enoyl-[acyl-carrier protein] (n-C16:1) + Diphosphate | cytosol | - | (DNICLGPH_00998 and DNICLGPH_02538) or (DNICLGPH_00998 and DNICLGPH_02613) | -
Fatty-acyl-ACP hydrolase | H2O + Cis-hexadec-9-enoyl-[acyl-carrier protein] (n-C16:1) → Acyl carrier protein + H+ + Hexadecenoate (n-C16:1) | cytosol | 3.1.2.14 | DNICLGPH_01940 | -
Acyl-[acyl-carrier-protein] synthetase  (n-C8:0) | Acyl carrier protein + ATP + Octanoate (n-C8:0) → AMP + Octanoyl-ACP (n-C8:0ACP) + Diphosphate | cytosol | 6.2.1. | (DNICLGPH_00998 and DNICLGPH_02538) or (DNICLGPH_00998 and DNICLGPH_02613) | -
Fatty-acyl-ACP hydrolase | H2O + Octanoyl-ACP (n-C8:0ACP) → Acyl carrier protein + H+ + Octanoate (n-C8:0) | cytosol | 3.1.2.21 | DNICLGPH_01940 | -
Fatty-acid-CoA ligase (tetradecanoate transport via vectoral Co-A coupling) | ATP [cytosol] + Coenzyme A [cytosol] + H+ [periplasm] + Tetradecanoate (n-C14:0) [periplasm] → AMP [cytosol] + H+ [cytosol] + Diphosphate [cytosol] + Tetradecanoyl-CoA (n-C14:0CoA) [cytosol] | several | - | DNICLGPH_05245 | -
Fatty-acid-CoA thioesterase (tetradecanoate) | H2O + Tetradecanoyl-CoA (n-C14:0CoA) → Coenzyme A + H+ + Tetradecanoate (n-C14:0) | cytosol | 3.1.2.2 | DNICLGPH_01990 or DNICLGPH_05187 | -
Fatty-acid-CoA ligase (tetradecenoate transport via vectoral Co-A coupling) | ATP [cytosol] + Coenzyme A [cytosol] + H+ [periplasm] + Tetradecenoate (n-C14:1) [periplasm] → AMP [cytosol] + H+ [cytosol] + Diphosphate [cytosol] + Tetradecenoyl-CoA (n-C14:1CoA) [cytosol] | several | - | DNICLGPH_05245 | -
Fatty-acid-CoA thioesterase (tetradecenoate) | H2O + Tetradecenoyl-CoA (n-C14:1CoA) → Coenzyme A + H+ + Tetradecenoate (n-C14:1) | cytosol | - | DNICLGPH_01990 | -
Fatty-acid-CoA ligase (hexadecanoate transport via vectoral Co-A coupling) | ATP [cytosol] + Coenzyme A [cytosol] + H+ [periplasm] + Hexadecanoate (n-C16:0) [periplasm] → AMP [cytosol] + H+ [cytosol] + Palmitoyl-CoA (n-C16:0CoA) [cytosol] + Diphosphate [cytosol] | several | - | DNICLGPH_05245 | -
Fatty-acid-CoA thioesterase (hexadecanoate) | H2O + Palmitoyl-CoA (n-C16:0CoA) → Coenzyme A + H+ + Hexadecanoate (n-C16:0) | cytosol | 3.1.2.2, 3.1.2.22 | DNICLGPH_01990 or DNICLGPH_04192 or DNICLGPH_05187 | -
Fatty-acid-CoA ligase (hexadecenoate transport via vectoral Co-A coupling) | ATP [cytosol] + Coenzyme A [cytosol] + H+ [periplasm] + Hexadecenoate (n-C16:1) [periplasm] → AMP [cytosol] + H+ [cytosol] + Hexadecenoyl-CoA (n-C16:1CoA) [cytosol] + Diphosphate [cytosol] | several | - | DNICLGPH_05245 | -
Fatty-acid-CoA thioesterase (hexadecenoate) | H2O + Hexadecenoyl-CoA (n-C16:1CoA) → Coenzyme A + H+ + Hexadecenoate (n-C16:1) | cytosol | - | DNICLGPH_01990 or DNICLGPH_05187 | -
Fatty-acid-CoA ligase (octadecanoate transport via vectoral Co-A coupling) | ATP [cytosol] + Coenzyme A [cytosol] + H+ [periplasm] + Octadecanoate (n-C18:0) [periplasm] → AMP [cytosol] + H+ [cytosol] + Diphosphate [cytosol] + Stearoyl-CoA (n-C18:0CoA) [cytosol] | several | - | DNICLGPH_05245 | -
Fatty-acid-CoA thioesterase (octadecanoate) | H2O + Stearoyl-CoA (n-C18:0CoA) → Coenzyme A + H+ + Octadecanoate (n-C18:0) | cytosol | 3.1.2.2 | DNICLGPH_01990 | -
Fatty-acid-CoA ligase (octadecenoate transport via vectoral Co-A coupling) | ATP [cytosol] + Coenzyme A [cytosol] + H+ [periplasm] + Octadecenoate (n-C18:1) [periplasm] → AMP [cytosol] + H+ [cytosol] + Octadecenoyl-CoA (n-C18:1CoA) [cytosol] + Diphosphate [cytosol] | several | - | DNICLGPH_05245 | -
Fatty-acid-CoA thioesterase (octadecenoate) | H2O + Octadecenoyl-CoA (n-C18:1CoA) → Coenzyme A + H+ + Octadecenoate (n-C18:1) | cytosol | - | DNICLGPH_01990 | -
Fatty-acid-CoA ligase (hexanoate transport via vectoral Co-A coupling) | ATP [cytosol] + Coenzyme A [cytosol] + H+ [periplasm] + Hexanoate (n-C6:0) [periplasm] → AMP [cytosol] + H+ [cytosol] + Hexanoyl-CoA (n-C6:0CoA) [cytosol] + Diphosphate [cytosol] | several | - | DNICLGPH_05245 | -
Fatty-acid-CoA thioesterase (hexanoate) | H2O + Hexanoyl-CoA (n-C6:0CoA) → Coenzyme A + H+ + Hexanoate (n-C6:0) | cytosol | - | DNICLGPH_01990 | -
Fatty-acid-CoA ligase (octanoate transport via vectoral Co-A coupling) | ATP [cytosol] + Coenzyme A [cytosol] + H+ [periplasm] + Octanoate (n-C8:0) [periplasm] → AMP [cytosol] + H+ [cytosol] + Octanoyl-CoA (n-C8:0CoA) [cytosol] + Diphosphate [cytosol] | several | - | DNICLGPH_05245 | -
Fatty-acid-CoA thioesterase (octanoate) | H2O + Octanoyl-CoA (n-C8:0CoA) → Coenzyme A + H+ + Octanoate (n-C8:0) | cytosol | - | DNICLGPH_01990 | -
Glucosamine-1-phosphate N-acetyltransferase | Acetyl-CoA + D-Glucosamine 1-phosphate → N-Acetyl-D-glucosamine 1-phosphate + Coenzyme A + H+ | cytosol | 2.3.1.157, 2.3.1.4 | DNICLGPH_01420 or DNICLGPH_01672 | -
UDP-N-acetylglucosamine diphosphorylase | N-Acetyl-D-glucosamine 1-phosphate + H+ + UTP → Diphosphate + UDP-N-acetyl-D-glucosamine | cytosol | 2.7.7.23 | DNICLGPH_01420 or DNICLGPH_01672 | -
UDP-N-acetylglucosamine 1-carboxyvinyltransferase | Phosphoenolpyruvate + UDP-N-acetyl-D-glucosamine → Phosphate + UDP-N-acetyl-3-O-(1-carboxyvinyl)-D-glucosamine | cytosol | 2.5.1.7 | DNICLGPH_01377 or DNICLGPH_05508 | -
UDP-N-acetylenolpyruvoylglucosamine reductase | H+ + Nicotinamide adenine dinucleotide phosphate - reduced + UDP-N-acetyl-3-O-(1-carboxyvinyl)-D-glucosamine → Nicotinamide adenine dinucleotide phosphate + UDP-N-acetylmuramate | cytosol | 1.3.1.98 | DNICLGPH_04505 | -
UDP-N-acetylmuramoyl-L-alanine synthetase | L-Alanine + ATP + UDP-N-acetylmuramate → ADP + H+ + Phosphate + UDP-N-acetylmuramoyl-L-alanine | cytosol | 6.3.2.8 | DNICLGPH_04943 | -
UDP-N-acetylmuramoyl-L-alanyl-D-glutamate synthetase | ATP + D-Glutamate + UDP-N-acetylmuramoyl-L-alanine → ADP + H+ + Phosphate + UDP-N-acetylmuramoyl-L-alanyl-D-glutamate | cytosol | 6.3.2.9 | DNICLGPH_04940 | -
UDP-N-acetylmuramoyl-L-alanyl-D-glutamyl-meso-2,6-diaminopimelate synthetase | Meso-2,6-Diaminoheptanedioate + ATP + UDP-N-acetylmuramoyl-L-alanyl-D-glutamate → ADP + H+ + Phosphate + UDP-N-acetylmuramoyl-L-alanyl-D-gamma-glutamyl-meso-2,6-diaminopimelate | cytosol | 6.3.2.13 | DNICLGPH_04937 | -
UTP-glucose-1-phosphate uridylyltransferase (irreversible) | D-Glucose 1-phosphate + H+ + UTP → Diphosphate + UDPglucose | cytosol | 2.7.7.64, 2.7.7.9 | DNICLGPH_05205 or (DNICLGPH_03917 and DNICLGPH_05205) | -
Glutamine-fructose-6-phosphate transaminase | D-Fructose 6-phosphate + L-Glutamine → D-Glucosamine 6-phosphate + L-Glutamate | cytosol | 2.6.1.16 | DNICLGPH_00486 or DNICLGPH_01421 | -
Phosphoglucosamine mutase | D-Glucosamine 1-phosphate ⇌ D-Glucosamine 6-phosphate | cytosol | 5.4.2.10 | DNICLGPH_05485 | -
Glutamate racemase | D-Glutamate ⇌ L-Glutamate | cytosol | 5.1.1.3 | DNICLGPH_01177 | -
Myo-inositol 1-phosphatase | H2O + 1D-myo-Inositol 1-phosphate → Myo-Inositol + Phosphate | cytosol | 3.1.3.25 | DNICLGPH_02793 or DNICLGPH_04357 | -
Undecaprenyl-diphosphatase | H2O + Undecaprenyl diphosphate → H+ + Phosphate + Undecaprenyl phosphate | cytosol | - | DNICLGPH_02381 or DNICLGPH_05154 or DNICLGPH_05387 | -
GDP-mannose phyrophosphatase | GDP-D-mannose + H2O → GMP + 2 H+ + D-Mannose 1-phosphate | cytosol | 3.6.1.-, 3.6.1.21 | DNICLGPH_04273 | -
Mannose-1-phosphate guanylyltransferase (GDP) | GDP + H+ + D-Mannose 1-phosphate → GDP-D-mannose + Phosphate | cytosol | 2.7.7.22 | - | -

Subsystem: Cell Envelope Biosynthesis